De Novo Triacylglycerol Biosynthesis TG(i-24:0/16:0/a-13:0) (SMP0042608, PW043512)

Organism: Homo sapiens
Category: Metabolic

Description:
A triglyceride (TG, triacylglycerol, TAG, or triacylglyceride) is an ester derived from glycerol and three fatty acids. Triglycerides are the main constituents of body fat in humans and other animals, as well as vegetable fat. They are also present in the blood to enable the bidirectional transference of adipose fat and blood glucose from the liver, and are a major component of human skin oils. (Wikipedia) De novo biosynthesis of triglycerides is also known as the phosphatidic acid pathway, and it is mainly associated with the liver and adipose tissue. All membrane-localized enzymes are coloured dark green in the image. First, dihydroxyacetone phosphate (or glycerone phosphate) from glycolysis is used by the cytosolic enzyme glycerol-3-phosphate dehydrogenase [NAD(+)] to synthesize sn-glycerol 3-phosphate. Second, the mitochondrial outer membrane enzyme glycerol-3-phosphate acyltransferase esterifies an acyl-group to the sn-1 position of sn-glycerol 3-phosphate to form 1-acyl-sn-glycerol 3-phosphate (lysophosphatidic acid or LPA). The next three steps are localized to the endoplasmic reticulum membrane. The enzyme 1-acyl-sn-glycerol-3-phosphate acyltransferase converts LPA into phosphatidic acid (1,2-diacyl-sn-glycerol 3-phosphate) by esterifying an acyl-group to the sn-2 position of the glycerol backbone. Next, magnesium-dependent phosphatidate phosphatase catalyzes the conversion of phosphatidic acid into diacylglycerol. Last, the enzyme diacylglycerol O-acyltransferase synthesizes triacylglycerol from diacylglycerol and a fatty acyl-CoA.

Proteins:
Glycerol-3-phosphate acyltransferase 1, mitochondrial (GPAM, Q9HCL2); Glycerol-3-phosphate dehydrogenase [NAD(+)], cytoplasmic (GPD1, P21695); 1-acyl-sn-glycerol-3-phosphate acyltransferase alpha (AGPAT1, Q99943); Diacylglycerol O-acyltransferase 1 (DGAT1, O75907); Phosphatidate phosphatase LPIN1 (LPIN1, Q14693)

Metabolites:
Anteisotridecanoyl-CoA; Coenzyme A; DG(i-24:0/16:0/0:0); Dihydroxyacetone phosphate; Glycerol 3-phosphate; Hydrogen Ion; Isotetracosanoyl-CoA; LPA(i-24:0/0:0); NAD; NADH; PA(i-24:0/16:0); Palmityl-CoA; Phosphate; TG(i-24:0/16:0/a-13:0); Water

Reactions:
1. NADH + Dihydroxyacetone phosphate + Hydrogen Ion => NAD + Glycerol 3-phosphate; catalyst: Glycerol-3-phosphate dehydrogenase [NAD(+)], cytoplasmic (GPD1)
2. Isotetracosanoyl-CoA + Glycerol 3-phosphate => Coenzyme A + LPA(i-24:0/0:0); catalyst: Glycerol-3-phosphate acyltransferase 1, mitochondrial (GPAM)
3. Palmityl-CoA + LPA(i-24:0/0:0) => Coenzyme A + PA(i-24:0/16:0); catalyst: 1-acyl-sn-glycerol-3-phosphate acyltransferase alpha (AGPAT1)
4. PA(i-24:0/16:0) + Water => DG(i-24:0/16:0/0:0) + Phosphate; catalyst: Phosphatidate phosphatase LPIN1 (LPIN1)
5. Anteisotridecanoyl-CoA + DG(i-24:0/16:0/0:0) => Coenzyme A + TG(i-24:0/16:0/a-13:0); catalyst: Diacylglycerol O-acyltransferase 1 (DGAT1)

Linked pathways:
Glycolysis via Dihydroxyacetone phosphate

References:
PMID 18238778, PMID 21873652, PMID 16214399, PMID 8944226, PMID 24549054, PMID 7772607, PMID 14702039, PMID 17974005